Gut microbiome atlas model msp_0469c, a genome-scale metabolic model of Bifidobacterium scardovii (metagenomic species pangenome msp_0469c): subsystems with one or two reactions
The model file names no subsystems; reactions are grouped by the subsystem or pathway that their identifiers have in BiGG, VMH, KEGG or MetaCyc, so a group may be only a fragment of its pathway.

- H2O + PPi => 2 Phosphate + 2 H+ in the cytosol. Pyrophosphate phosphohydrolase (EC 3.6.1.1), no gene assigned.
Subsystem: (aminomethyl)phosphonate degradation

- NAD + CoA + Pyruvate => NADH + CO2 + Acetyl-CoA in the cytosol. pyruvate:NAD+ 2-oxidoreductase (CoA-acetylating) (EC 1.2.4.1, 1.8.1.4, 2.3.1.12, 1.2.1.51), no gene assigned.
Subsystem: pyruvate fermentation to acetate and lactate I

- 2 O2- => O2 + H2O2 in the cytosol. Superoxide:superoxide oxidoreductase (EC 1.15.1.1), no gene assigned.
Subsystem: superoxide radicals degradation

- H2O + GTP => Formate + H+ + 7,8-Dihydroneopterin 3'-triphosphate in the cytosol. GTP 7,8-8,9-dihydrolase (EC 3.5.4.16), no gene assigned.
Subsystem: superpathway of chorismate metabolism

- O2 + FMNH2 + Alkanesulfonate => H2O + FMN + Sulfite + RCHO in the cytosol. alkanesulfonate, reduced-FMN:oxygen oxidoreductase (EC 1.14.14.5), no gene assigned.
- H2O + O2 + Sulfite => H2O2 + Sulfate + H+ in the cytosol. Sulfite:oxygen oxidoreductase (EC 1.8.3.1), no gene assigned.
Subsystem: Sulfur metabolism

- MTTL + O-Acetyl-L-homoserine => Acetate + L-Methionine + H+ in the cytosol. O-Acetyl-L-homoserine acetate-lyase (adding methanethiol) (EC 2.5.1.49, 4.2.99.10), no gene assigned.
Subsystem: S-methyl-5-thio-alpha-D-ribose 1-phosphate degradation II

- ATP + D-fructose-6-phosphate => ADP + D-fructose-1,6-bisphosphate in the cytosol. ATP:D-fructose-6-phosphate 1-phosphotransferase (EC 2.7.1.11), no gene assigned.
- D-fructose-1,6-bisphosphate <=> Glycerone-phosphate + Glyceraldehyde3-phosphate in the cytosol. D-Fructose-1,6-bisphosphate D-glyceraldehyde-3-phosphate-lyase (EC 4.1.2.13), no gene assigned.
Subsystem: Methane metabolism

- NADP + D-glucose-6-phosphate <=> NADPH + H+ + 6-phospho-D-glucono-1-5-lactone in the cytosol. D-Glucose-6-phosphate:NADP+ 1-oxoreductase (EC 1.1.1.49), no gene assigned.
Subsystem: pentose phosphate pathway (oxidative branch) I

- H2O + NAD + 3-Aminopropanal => NADH + 2 H+ + beta-Alanine in the cytosol. beta-Aminopropion aldehyde:NAD+ oxidoreductase (EC 1.2.1.3), no gene assigned.
Subsystem: beta-Alanine metabolism

- H2O + Choline sulfate => Sulfate + H+ + Choline in the cytosol. Choline sulfate sulfohydrolase (EC 3.1.6.6), no gene assigned.
Subsystem: choline-O-sulfate degradation

- H2O + Inositol 1-phosphate => Phosphate + H+ + L-Inositol in the cytosol. myo-Inositol 1-phosphate phosphahydrolase (EC 3.1.3.25), no gene assigned.
- H2O + Inositol 4-phosphate => Phosphate + H+ + L-Inositol in the cytosol. myo-Inositol 4-phosphate phosphahydrolase (EC 3.1.3.25), no gene assigned.
Subsystem: Inositol phosphate metabolism

- HMG-CoA <=> Acetyl-CoA + Acetoacetate in the cytosol. (S)-3-Hydroxy-3-methylglutaryl-CoA acetoacetate-lyase (EC 4.1.3.4), no gene assigned.
Subsystem: Synthesis and degradation of ketone bodies

- UDP-galactose + Undecaprenylphosphate <=> UMP + alpha-D-Galactosyl-diphosphoundecaprenol in the cytosol. UDP galactose:undecaprenyl-phosphate galactose phosphotransferase (EC 2.7.8.6), no gene assigned.
Subsystem: succinoglycan biosynthesis

- ATP + Sedoheptulose7-phosphate => ADP + Sedoheptulose 1,7-bisphosphate in the cytosol. ATP:Sedoheptulose 7-phosphate 1-phosphotransferase (EC 2.7.1.11), no gene assigned.
Subsystem: sedoheptulose bisphosphate bypass

- Pyruvate + L-Aspartate4-semialdehyde => 2 H2O + H+ + Dihydrodipicolinate in the cytosol. L-Aspartate-4-semialdehyde hydro-lyase (adding pyruvate and (EC 4.2.1.52), no gene assigned.
Subsystem: L-lysine biosynthesis I

- ATP + CoA + Itaconate <=> ADP + Phosphate + Itaconyl-CoA in the cytosol. Itaconate:CoA ligase (ADP-forming) (EC 6.2.1.5), no gene assigned.
Subsystem: C5-Branched dibasic acid metabolism

- NADP + Hg => NADPH + H+ + Hg2+ in the cytosol. Hg:NADP+ oxidoreductase (EC 1.16.1.1), no gene assigned.
Subsystem: phenylmercury acetate degradation

- 2 H2O + NAD + Glucurone => NADH + 3 H+ + D-Glucarate in the cytosol. D-Glucuronolactone:NAD+ oxidoreductase (EC 1.2.1.3), no gene assigned.
- L-Ascorbate + H+ + Protein N-pros-phosphohistidine => Protein histidine + L-Ascorbate 6-phosphate in the cytosol. rxn07486 (EC 2.7.1.69), no gene assigned.
Subsystem: Ascorbate and aldarate metabolism

- NADH + H+ + D-Lactaldehyde => NAD + (R)-1,2-Propanediol in the cytosol. (R)-Propane-1,2-diol:NAD+ oxidoreductase (EC 1.1.1.77), no gene assigned.
Subsystem: methylglyoxal degradation VI

- NADPH + O2 + H+ + Toluol => H2O + NADP + m-Cresol in the cytosol. Toluene,NADPH:oxogen oxidoreductase (2-hydroxylating) (EC 1.14.13.7), no gene assigned.
- O2 + 2 H+ + Toluol + Reducedferredoxin => H2O + Phenylcarbinol + Oxidizedferredoxin in the cytosol. toluene, ferredoxin:oxygen oxidoreductase (EC 1.14.15.-), no gene assigned.
Subsystem: Toluene degradation

- O-Acetyl-L-serine + Selenide <=> Acetate + H+ + Selenocysteine in the cytosol. O3-Acetyl-L-serine acetate-lyase (adding hydrogen sulfide) (EC 2.5.1.47), no gene assigned.
Subsystem: superpathway of seleno-compound metabolism

- H2O + Leukotriene C4 <=> L-Glutamate + LTD4 in the cytosol. (5-Glutamyl)-peptide:amino-acid 5-glutamyltransferase (EC 2.3.2.2), no gene assigned.
Subsystem: arachidonate metabolites biosynthesis

- H+ + 5-Carboxy-2-oxohept-3-enedioate => CO2 + 2-Oxohept-3-enedioate in the cytosol. 5-Oxopent-3-ene-1,2,5-tricarboxylate carboxy-lyase (EC 4.1.1.68), no gene assigned.
Subsystem: 4-hydroxyphenylacetate degradation

- Pyruvate + Ciliatine <=> L-Alanine + Phosphonoacetaldehyde in the cytosol. (2-Aminoethyl)phosphonate:pyruvate aminotransferase (EC 2.6.1.37), no gene assigned.
- Acetyl-CoA + Demethylphosphinothricin <=> CoA + N-Adpt in the cytosol. acetyl-CoA:demethylphosphinothricin N-acetyltransferase (EC 2.3.1.-, 2.3.1.183), no gene assigned.
Subsystem: Phosphonate and phosphinate metabolism

- H2O + 3-Ketolactose => beta-D-Glucose + 3-Keto-beta-D-galactose in the cytosol. 3-Ketolactose galactohydrolase (EC 3.2.1.23), no gene assigned.
Subsystem: lactose degradation II

- H2O + beta-D-Glucosyl-2-coumarinate => D-Glucose + 2-Coumarinate in the cytosol. beta-D-Glucosyl-2-coumarinate glucohydrolase (EC 3.2.1.21), no gene assigned.
- S-Adenosyl-L-methionine + 5-Hydroxyferuloyl-CoA <=> S-Adenosyl-homocysteine + H+ + Sinapoyl-CoA in the cytosol. S-adenosyl-L-methionine:caffeoyl-CoA 3-O-methyltransferase (EC 2.1.1.104), no gene assigned.
Subsystem: Phenylpropanoid biosynthesis

- H2O + Chloroacetic acid <=> H+ + Cl- + Glycolate in the cytosol. Chloroacetic acid halidohydrolase (EC 3.8.1.2, 3.8.1.3), no gene assigned.
Subsystem: Chlorocyclohexane and chlorobenzene degradation

- NADPH + H+ + Acetoacetyl-CoA => NADP + 3-Hydroxybutanoyl-CoA in the cytosol. (S)-3-Hydroxybutanoyl-CoA:NADP+ oxidoreductase (EC 1.1.1.157), no gene assigned.
Subsystem: acetyl-CoA fermentation to butanoate II

- NADPH + FMN + H+ => NADP + FMNH2 in the cytosol. FMNH2:NADP+ oxidoreductase (EC 1.5.1.29), no gene assigned.
Subsystem: Butirosin and neomycin biosynthesis

- H2O + NAD + Perillaldehyde => NADH + 2 H+ + Perillic acid in the cytosol. Aldehyde:NAD+ oxidoreductase (EC 1.2.1.3), no gene assigned.
Subsystem: Limonene and pinene degradation

- ribose-5-phosphate + Aminofructose 6-phosphate => Sedoheptulose7-phosphate + Iminoerythrose 4-phosphate in the cytosol. sedoheptulose-7-phosphate:D-glyceraldehyde-3-phosphate (EC 2.2.1.1), no gene assigned.
Subsystem: Biosynthesis of ansamycins

- NADH + H+ + 1-Naphthaldehyde => NAD + 1-Naphthalenemethanol in the cytosol. alcohol:NAD+ oxidoreductase (EC 1.1.1.1), no gene assigned.
- NADH + H+ + 2-Naphthaldehyde => NAD + (2-Naphthyl)methanol in the cytosol. alcohol:NAD+ oxidoreductase (EC 1.1.1.1), no gene assigned.
Subsystem: Naphthalene degradation

- NADH + H+ + Abscisic aldehyde => NAD + Xanthoxin in the cytosol. xanthoxin:NAD+ oxidoreductase (EC 1.1.1.288), no gene assigned.
Subsystem: Carotenoid biosynthesis

- NADP + 1,2-Dihydronaphthalene-1,2-diol => NADPH + H+ + 1,2-Naphthalenediol in the cytosol. 1,2-Dihydronaphthalene-1,2-diol dehydrogenase (EC 1.3.1.20), no gene assigned.
Subsystem: Metabolism of xenobiotics by cytochrome P450

- ATP + CoA + H+ + Myristic acid => PPi + AMP + Myristoyl-CoA in the cytosol. fatty-acid--CoA ligase (tetradecanoate) (EC 6.2.1.3), no gene assigned.
Subsystem: long-chain fatty acid activation

- NADH + H+ + RCHO => NAD + 1-Alcohol in the cytosol. primary_alcohol:NAD+ oxidoreductase (EC 1.1.1.1, 1.1.1.71), no gene assigned.
- NAD + Reduced rubredoxin <=> NADH + H+ + Oxidized rubredoxin in the cytosol. Rubredoxin:NAD+ oxidoreductase (EC 1.18.1.1, 1.18.1.4), no gene assigned.
Subsystem: Fatty Acid Degradation

- GDP-mannose + Dolichyl phosphate <=> GDP + Dolichyl phosphate D-mannose in the cytosol. GDPmannose:dolichyl-phosphate O-beta-D-mannosyltransferase (EC 2.4.1.83), no gene assigned.
Subsystem: N-Glycan biosynthesis

- S-Ribosylhomocysteine => Homocysteine + 4-5-dihydroxy-2-3-pentanedione in the cytosol. S-(5-deoxy-D-ribos-5-yl)-L-homocysteine homocysteine-lyase (EC 4.4.1.21), no gene assigned.
Subsystem: S-adenosyl-L-methionine cycle I

- Acyl-CoA + 1-Alkyl-sn-glycero-3-phosphate => CoA + 2-Acyl-1-alkyl-sn-glycero-3-phosphate in the cytosol. Acetyl-CoA:1-alkyl-sn-glycero-3-phosphate 2-O-acetyltransferase (EC 2.3.1.51), no gene assigned.
Subsystem: Ether lipid metabolism

- H2O + GM2 => N-Acetyl-D-chondrosamine + GM3 in the cytosol. N-Acetyl-D-galactosaminyl-(N-acetylneuraminyl)-D-galactosyl-D- (EC 3.2.1.52), no gene assigned.
Subsystem: Glycosphingolipid biosynthesis - ganglio series

- 2 ATP + NH3 + H2CO3 => 2 ADP + Phosphate + H+ + Carbamoylphosphate in the cytosol. rxn07456 (EC 6.3.5.5), no gene assigned.
Subsystem: UREA CYCLE

- NADPH + H+ + 3-Oxostearoyl-CoA => NADP + 3-Hydroxystearoyl-CoA in the cytosol. rxn07573 (EC 1.1.1.-), no gene assigned.
Subsystem: Biosynthesis of unsaturated fatty acids

- ATP + H+ + Lipoate <=> PPi + Lipoyl-AMP in the cytosol. ATP:lipoate adenylyltransferase (EC 2.7.7.63), no gene assigned.
- Lipoyl-AMP + Apoprotein => AMP + H+ + Protein N6-(lipoyl)lysine in the cytosol. rxn07585 (EC 2.7.7.63), no gene assigned.
Subsystem: Lipoic acid metabolism

- NH3 + PACT => 2 H2O + H+ + Benzyl cyanide in the cytosol. phenylacetonitrile aminohydrolase (EC 3.5.5.1), no gene assigned.
Subsystem: Styrene degradation

- UDP-N-acetylglucosamine + Undecaprenylphosphate <=> UMP + Undecaprenyl diphospho N-acetyl-glucosamine in the cytosol. UDP-N-acetylglucosamine:undecaprenylphosphate N-acetylglucosamine -1-phosphate transferase (EC 2.7.8.33), no gene assigned.
Subsystem: enterobacterial common antigen biosynthesis

- NAD + CoA + 2-Oxoglutarate => NADH + CO2 + Succinyl-CoA in the cytosol. 2-Oxogluterate dehydrogenase (EC 1.2.4.2, 1.8.1.4, 2.3.1.61), no gene assigned.
Subsystem: superpathway of cytosolic glycolysis (plants), pyruvate dehydrogenase and TCA cycle

- NADPH + H+ + 2-Aceto-2-hydroxybutanoate => NADP + 2,3-Dihydroxy-3-methylvalerate in the cytosol. ketol-acid reductoisomerase (2-Acetolactate) (EC 1.1.1.86), no gene assigned.
Subsystem: superpathway of branched chain amino acid biosynthesis

- Acetyl-CoA + Spermidine => CoA + H+ + N1-Acetylspermidine in the cytosol. Spermidine acetyltransferase (EC 2.3.1.57), no gene assigned.
Subsystem: spermine and spermidine degradation I

- H2O + Luteolin 7-O-[beta-D-glucuronosyl-(1->2)-beta-D-glucuronide]-4'-O-beta-D- glucuronide => Glucuronate + Luteolin 7-O-beta-D-diglucuronide in the cytosol. beta-D-glucuronoside glucuronosohydrolase (EC 3.2.1.31), no gene assigned.
Subsystem: Flavone and flavonol biosynthesis

- Leukotriene C4 + Amino acid <=> LTD4 + 5-L-Glutamyl amino acid in the cytosol. (5-Glutamyl)-peptide:amino-acid 5-glutamyltransferase (EC 2.3.2.2), no gene assigned.
Subsystem: Arachidonic acid metabolism

- NADPH + H+ + 1,5-Anhydro-D-fructose => NADP + 1,5-Anhydro-D-mannitol in the cytosol. 1,5-anhydro-D-mannitol:NADP+ oxidoreductase (EC 1.1.1.292), no gene assigned.
Subsystem: 1,5-anhydrofructose degradation

- NADP + L-Sorbosonate <=> NADPH + H+ + 2,5-diketo-D-gluconate in the cytosol. 2-dehydro-L-idonate:NADP+ 5-oxidoreductase (EC 1.1.1.274), no gene assigned.
Subsystem: ketogluconate metabolism

- ADP [cytosol] + Phosphate [cytosol] + 4 H+ [extracellularC] => H2O [cytosol] + ATP [cytosol] + 3 H+ [cytosol]. ATP synthase (four protons for one ATP) (periplasm) (EC 3.6.3.14, 7.1.2.2), no gene assigned.
Subsystem: ATP biosynthesis

- ADP + Phosphate + Isovaleryl-CoA => ATP + CoA + Isovaleric acid in the cytosol. 4-Methyl-2-oxopentanoate:NAD+ oxidoreductase (EC 1.2.1.25), no gene assigned.
Subsystem: L-leucine degradation I